Transport, Outer Membrane Porin in Campylobacter jejuni isolate W1
Subsystem of EMBL GEMs Campylobacter jejuni isolate W1, a genome-scale metabolic model of Campylobacter jejuni isolate W1. It holds 58 reactions and 1 gene.
The model file names no subsystems; reactions are grouped by the subsystem or pathway that their identifiers have in BiGG, VMH, KEGG or MetaCyc, so a group may be only a fragment of its pathway.

- D-Glycerate 2-phosphate [extracellular space] <-> D-Glycerate 2-phosphate [periplasm]. D Glycerate 2 phosphate transport via diffusion extracellular to periplasm, no gene assigned.
- L-alanine-D-glutamate-meso-2,6-diaminoheptanedioate [extracellular space] <-> L-alanine-D-glutamate-meso-2,6-diaminoheptanedioate [periplasm]. LalaDgluMdap (tripeptide) transport via diffusion (extracellular to periplasm), no gene assigned.
- 3-Phospho-D-glycerate [extracellular space] <-> 3-Phospho-D-glycerate [periplasm]. 3 Phospho D glycerate transport via diffusion extracellular to periplasm, no gene assigned.
- 4-Hydroxy-benzyl alcohol [extracellular space] <-> 4-Hydroxy-benzyl alcohol [periplasm]. 4-hydroxy-benzyl alcohol transport via diffusion (extracellular to periplasm), encoded by WP_087724904.1.
- Acetate [extracellular space] <-> Acetate [periplasm]. Acetate transport via diffusion (extracellular to periplasm), encoded by WP_087724904.1.
- Adenine [extracellular space] <-> Adenine [periplasm]. Adenine transport via diffusion (extracellular to periplasm), no gene assigned.
- 2-Oxoglutarate [extracellular space] <-> 2-Oxoglutarate [periplasm]. Alpha-ketoglutarate transport via diffusion (extracellular to periplasm), no gene assigned.
- N-Acetyl-D-glucosamine(anhydrous)N-Acetylmuramic acid [extracellular space] <-> N-Acetyl-D-glucosamine(anhydrous)N-Acetylmuramic acid [periplasm]. GlcNAc-anhMurNAc transport via diffusion (extracellular to periplasm), no gene assigned.
- Butyrate (n-C4:0) [extracellular space] <-> Butyrate (n-C4:0) [periplasm]. Butyrate transport via diffusion (extracellular to periplasm), encoded by WP_087724904.1.
- Calcium [extracellular space] <-> Calcium [periplasm]. Calcium (Ca+2) transport via diffusion (extracellular to periplasm) (EC 3.6.3.8), encoded by WP_087724904.1.
- Cadmium [extracellular space] <-> Cadmium [periplasm]. Cadmium (Cd+2) transport via diffusion (extracellular to periplasm), encoded by WP_087724904.1.
- Chloride [extracellular space] <-> Chloride [periplasm]. Chloride (Cl-1) transport via diffusion (extracellular to periplasm), encoded by WP_087724904.1.
- CO2 [extracellular space] <-> CO2 [periplasm]. CO2 transport via diffusion (extracellular to periplasm), encoded by WP_087724904.1.
- Co2+ [extracellular space] <-> Co2+ [periplasm]. Cobalt (Co+2) transport via diffusion (extracellular to periplasm), encoded by WP_087724904.1.
- Cu2+ [extracellular space] <-> Cu2+ [periplasm]. Copper (Cu+2) transport via diffusion (extracellular to periplasm), encoded by WP_087724904.1.
- Cu+ [extracellular space] <-> Cu+ [periplasm]. Copper (Cu+1) transport via diffusion (extracellular to periplasm), encoded by WP_087724904.1.
- Decanoate (n-C10:0) [extracellular space] <-> Decanoate (n-C10:0) [periplasm]. Decanoate transport via diffusion (extracellular to periplasm), no gene assigned.
- Ethanol [extracellular space] <-> Ethanol [periplasm]. Ethanol transport via diffusion (extracellular to periplasm), encoded by WP_087724904.1.
- Fe2+ [extracellular space] <-> Fe2+ [periplasm]. Iron (II) transport via diffusion (extracellular to periplasm), encoded by WP_087724904.1.
- Fe3+ [extracellular space] <-> Fe3+ [periplasm]. Iron (III) transport via diffusion (extracellular to periplasm), encoded by WP_087724904.1.
- Formate [extracellular space] <-> Formate [periplasm]. Formate transport via diffusion (extracellular to periplasm), encoded by WP_087724904.1.
- L-Fucose [extracellular space] <-> L-Fucose [periplasm]. L-fucose transport via diffusion (extracellular to periplasm), no gene assigned.
- D-Glucuronate [extracellular space] <-> D-Glucuronate [periplasm]. D-glucuronat transport via diffusion (extracellular to periplasm), encoded by WP_087724904.1.
- L-Glutamine [extracellular space] <-> L-Glutamine [periplasm]. L-glutamine transport via diffusion (extracellular to periplasm), no gene assigned.
- Glycerol 3-phosphate [extracellular space] <-> Glycerol 3-phosphate [periplasm]. Glycerol-3-phosphate transport via diffusion (extracellular to periplasm), no gene assigned.
- Glycerol [extracellular space] <-> Glycerol [periplasm]. Glycerol transport via diffusion (extracellular to periplasm), encoded by WP_087724904.1.
- H2O [extracellular space] <-> H2O [periplasm]. H2O transport via diffusion (extracellular to periplasm), encoded by WP_087724904.1 (can also be spontaneous).
- Hydrogen sulfide [extracellular space] <-> Hydrogen sulfide [periplasm]. H2s transport via diffusion (extracellular to periplasm), no gene assigned.
- H2 [extracellular space] <-> H2 [periplasm]. Hydrogen transport via diffusion (extracellular to periplasm), encoded by WP_087724904.1.
- H+ [extracellular space] <-> H+ [periplasm]. Proton transport via diffusion (extracellular to periplasm), encoded by WP_087724904.1.
- Hypoxanthine [extracellular space] <-> Hypoxanthine [periplasm]. Hypoxanthine transport via diffusion (extracellular to periplasm), encoded by WP_087724904.1.
- Isocitrate [extracellular space] <-> Isocitrate [periplasm]. Citrate transport via diffusion extracellular to periplasm, no gene assigned.
- L-Isoleucine [extracellular space] <-> L-Isoleucine [periplasm]. L-isoleucine transport via diffusion (extracellular to periplasm), encoded by WP_087724904.1.
- Potassium [extracellular space] <-> Potassium [periplasm]. Potassium transport via diffusion (extracellular to periplasm), encoded by WP_087724904.1.
- L-alanine-L-glutamate [extracellular space] <-> L-alanine-L-glutamate [periplasm]. L-alanyl-L-glutamate transport via diffusion (extracellular to periplasm), no gene assigned.
- L-Leucine [extracellular space] <-> L-Leucine [periplasm]. L-leucine transport via diffusion (extracellular to periplasm), encoded by WP_087724904.1.
- Methanol [extracellular space] <-> Methanol [periplasm]. Methanol transport via diffusion (extracellular to periplasm), encoded by WP_087724904.1.
- Magnesium [extracellular space] <-> Magnesium [periplasm]. Magnesium (Mg+2) transport via diffusion (extracellular to periplasm), encoded by WP_087724904.1.
- Mn2+ [extracellular space] <-> Mn2+ [periplasm]. Manganese (Mn+2) transport via diffusion (extracellular to periplasm), encoded by WP_087724904.1.
- Molybdate [extracellular space] <-> Molybdate [periplasm]. Molybdate transport via diffusion (extracellular to periplasm), encoded by WP_087724904.1.
- Sodium [extracellular space] <-> Sodium [periplasm]. Sodium transport via diffusion (extracellular to periplasm), encoded by WP_087724904.1.
- Ammonium [extracellular space] <-> Ammonium [periplasm]. Ammonia transport via diffusion (extracellular to periplasm), encoded by WP_087724904.1 (can also be spontaneous).
- Nickel [extracellular space] <-> Nickel [periplasm]. Nickel transport via diffusion (extracellular to periplasm), encoded by WP_087724904.1.
- Nitrite [extracellular space] <-> Nitrite [periplasm]. Nitrite transport via diffusion (extracellular to periplasm), encoded by WP_087724904.1.
- Nitrate [extracellular space] <-> Nitrate [periplasm]. Nitrate transport via diffusion (extracellular to periplasm), encoded by WP_087724904.1.
- Oxaloacetate [extracellular space] <-> Oxaloacetate [periplasm]. Oxaloacetate transport via diffusion extracellular to periplasm (EC 5.3.2.2), no gene assigned.
- Orotate [extracellular space] <-> Orotate [periplasm]. Orotate transport via diffusion (extracellular to periplasm), no gene assigned.
- Phosphoenolpyruvate [extracellular space] <-> Phosphoenolpyruvate [periplasm]. Phosphoenolpyruvate transport via diffusion extracellular to periplasm, no gene assigned.
- Phosphate [extracellular space] <-> Phosphate [periplasm]. Phosphate transport via diffusion (extracellular to periplasm), encoded by WP_087724904.1.
- Propionate (n-C3:0) [extracellular space] <-> Propionate (n-C3:0) [periplasm]. Propionate transport via diffusion, encoded by WP_087724904.1.
- Pyruvate [extracellular space] <-> Pyruvate [periplasm]. Pyruvate transport via diffusion (extracellular to periplasm), encoded by WP_087724904.1.
- Shikimate [extracellular space] <-> Shikimate [periplasm]. Shikimate transport via diffusion (extracellular to periplasm), no gene assigned.
- Sulfite [extracellular space] <-> Sulfite [periplasm]. Sulfite transport via diffusion (extracellular to periplasm), encoded by WP_087724904.1.
- Sulfate [extracellular space] <-> Sulfate [periplasm]. Sulfate transport via diffusion (extracellular to periplasm), encoded by WP_087724904.1.
- L-tartrate [extracellular space] <-> L-tartrate [periplasm]. Tartrate transport via diffusion (extracellular to periplasm), no gene assigned.
- Thiosulfate [extracellular space] <-> Thiosulfate [periplasm]. Thiosulfate transport via diffusion (extracellular to periplasm), encoded by WP_087724904.1.
- L-Valine [extracellular space] <-> L-Valine [periplasm]. L-valine transport via diffusion (extracellular to periplasm), encoded by WP_087724904.1.
- Zinc [extracellular space] <-> Zinc [periplasm]. Zinc (Zn+2) transport via diffusion (extracellular to periplasm), encoded by WP_087724904.1.